SRR9220328.asm1 (Gibbons-Lab/2021_microbiome_course_data): Glyoxylate and dicarboxylate metabolism
Organism: an organism or community that the file does not name
6 reactions and 5 genes.
The model file names no subsystems; reactions are grouped by the subsystem or pathway that their identifiers have in BiGG, VMH, KEGG or MetaCyc, so a group may be only a fragment of its pathway.

1. 2-dehydro-3-deoxy-phosphogluconate aldolase, EC 4.1.3.16, 4.1.3.42
   4 Hydroxy 2 oxoglutarate <-> Glyoxylate + Pyruvate  (cytosol)

2. Glyoxylate oxidase
   Glyoxylate + H2O + NAD+ -> 2 H+ + NADH + Oxalate  (cytosol)
   Genes: k141_1_21 or k141_61_123

3. Glyoxylate dehydrogenase, EC 1.2.3.5
   Glyoxylate + H2O + O2 -> Hydrogen peroxide + H+ + Oxalate  (cytosol)
   Genes: k141_32_86

4. Serine-glyoxilate aminotransferase, EC 2.6.1.45
   Glyoxylate + L-Serine <-> Glycine + Hydroxypyruvate  (cytosol)

5. (3R)-3-Hydroxybutanoyl-CoA hydro-lyase, EC 4.2.1.55
   (R)-3-Hydroxybutyryl-CoA <-> Crotonoyl-CoA + H2O  (cytosol)
   Genes: k141_52_25

6. Tartronate semialdehyde reductase (NADP)
   2-Hydroxy-3-oxopropanoate + H+ + NADPH -> (R)-Glycerate + NADP+  (cytosol)
   Genes: k141_38_11

Genes: k141_1_21, k141_61_123, k141_32_86, k141_52_25, k141_38_11